One subsystem of 1798.4 (emmamglass/ProbioticsAndWomensHealth), a genome-scale metabolic model of Mycobacterium triviale: 17 reactions and 12 genes.
The model file names no subsystems; reactions are grouped by the subsystem or pathway that their identifiers have in BiGG, VMH, KEGG or MetaCyc, so a group may be only a fragment of its pathway.
Identifiers like mkr:MKOR_35230 are KEGG genes, often of other species, which seem to stand in for this genome's matching genes.

1. 2-C-methyl-D-erythritol 2,4-cyclodiphosphate synthase, EC 4.6.1.12
   2-C-methyl-D-erythritol2-4-cyclodiphosphate + CMP → 2-phospho-4--cytidine5-diphospho-2-C-methyl-D-erythritol  (cytosol)
   Genes: mkr:MKOR_35230

2. Cdp-Me Kinase, EC 2.7.1.148
   4--cytidine5-diphospho-2-C-methyl-D-erythritol + ATP ⇌ ADP + H+ + 2-phospho-4--cytidine5-diphospho-2-C-methyl-D-erythritol  (cytosol)
   Genes: mkr:MKOR_39680

3. Protein-S Isoprenylcysteine O-Methyltransferase, EC 2.1.1.100
   Protein C-terminal S-farnesyl-L-cysteine + S-Adenosyl-L-methionine ⇌ Protein C-terminal S-farnesyl-L-cysteine methyl ester + S-Adenosyl-homocysteine  (cytosol)
   Genes: xcc:XCC0107

4. (E)-4-hydroxy-3-methylbut-2-en-1-yl-diphosphate:oxidized ferredoxin, EC 1.17.7.1
   2 H+ + 2-C-methyl-D-erythritol2-4-cyclodiphosphate + 2 Reducedferredoxin ⇌ 1-Hydroxy-2-methyl-2-butenyl 4-diphosphate + H2O + 2 Oxidizedferredoxin  (cytosol)
   Genes: mkr:MKOR_16630

5. (E)-4-hydroxy-3-methylbut-2-en-1-yl diphosphate reductase, EC 1.17.1.2
   NADH + H+ + 1-Hydroxy-2-methyl-2-butenyl 4-diphosphate → H2O + NAD + DMAPP  (cytosol)
   Genes: mtho:MOTHE_c13140 or mkr:MKOR_40450

6. Isopentenylpyrophosphate Isomerase, EC 5.3.3.2
   Isopentenyldiphosphate ⇌ DMAPP  (cytosol)
   Genes: sti:Sthe_2006

7. (2E,6E)-farnesyl diphosphate synthetase, EC 2.5.1.1
   Isopentenyldiphosphate + DMAPP → PPi + H+ + Geranyldiphosphate  (cytosol)
   Genes: mter:4434518_01657

8. Z-farnesyl diphosphate synthase, EC 2.5.1.68
   Isopentenyldiphosphate + Geranyldiphosphate → (2Z,6E)-Farnesyl diphosphate + PPi + H+  (cytosol)
   Genes: mjd:JDM601_1033

9. (2Z,6E)-farnesyl-diphosphate:isopentenyl-diphosphate farnesylcistransferase (adding 7 isopentenyl units), EC 2.5.1.86
   7 Isopentenyldiphosphate + (2Z,6E)-Farnesyl diphosphate → (2Z,6Z,10Z,14Z,18Z,22Z,26Z,30Z,34E)-Decaprenyl diphosphate + 7 PPi + 7 H+  (cytosol)
   Genes: mkr:MKOR_04020

10. (2E,6E)-farnesyl diphosphate synthase, EC 2.5.1.10
   Isopentenyldiphosphate + Geranyldiphosphate → PPi + H+ + Farnesyldiphosphate  (cytosol)
   Genes: mter:4434518_01657

11. Heppp Synthase, EC 2.5.1.30
   4 Isopentenyldiphosphate + Farnesyldiphosphate → all-trans-Heptaprenyl diphosphate + 4 PPi + 4 H+  (cytosol)
   Genes: mkr:MKOR_24120

12. Trans,Trans-Farnesyl-Diphosphate:Isopentenyl-Diphosphate Farnesyltranstransferase, EC 2.5.1.29
   Isopentenyldiphosphate + Farnesyldiphosphate → PPi + H+ + Geranylgeranyl diphosphate  (cytosol)
   Genes: mter:4434518_01657

13. Undecaprenyl diphosphate synthase, EC 2.5.1.31
   8 Isopentenyldiphosphate + Farnesyldiphosphate → 8 PPi + 8 H+ + Bactoprenyl diphosphate  (cytosol)

14. (E)-4-hydroxy-3-methylbut-2-en-1-yl diphosphate reductase, EC 1.17.1.2
   NADPH + H+ + 1-Hydroxy-2-methyl-2-butenyl 4-diphosphate → H2O + NADP + Isopentenyldiphosphate  (cytosol)
   Genes: mtho:MOTHE_c13140 or mkr:MKOR_40450

15. Isopentenyl Phosphate Kinase, EC 2.7.4.-, 2.7.4.26
   Isopentenyl phosphate + ATP + H+ ⇌ ADP + Isopentenyldiphosphate  (cytosol)

16. 1-Deoxy-D-xylulose-5-phosphate isomeroreductase, EC 1.1.1.267
   2-C-methyl-D-erythritol4-phosphate + NADP ⇌ NADPH + H+ + 1-deoxy-D-xylulose5-phosphate  (cytosol)
   Genes: mkr:MKOR_16650

17. (R)-Mevalonate:NADP+ oxidoreductase (CoA acylating), EC 1.1.1.34
   2 NADP + CoA + Mevalonic acid ⇌ 2 NADPH + 2 H+ + HMG-CoA  (cytosol)

Genes: mjd:JDM601_1033, sti:Sthe_2006, mkr:MKOR_35230, xcc:XCC0107, mkr:MKOR_16630, mtho:MOTHE_c13140, mkr:MKOR_40450, mkr:MKOR_24120, mkr:MKOR_04020, mkr:MKOR_39680, mter:4434518_01657, mkr:MKOR_16650

Subsystem: Terpenoid backbone biosynthesis